KBase model GCF_000026345.1: Transport, Vacuolar
Organism: Escherichia coli IAI39
3 reactions and 2 genes.
The model file names no subsystems; reactions are grouped by the subsystem or pathway that their identifiers have in BiGG, VMH, KEGG or MetaCyc, so a group may be only a fragment of its pathway.

1. H2Ot5
   H2O [cytosol] => H2O [extracellular space]

2. GLUt2
   L-Glutamate [extracellular space] + H+ [extracellular space] <=> L-Glutamate [cytosol] + H+ [cytosol]
   Genes: ECIAI39_4499

3. L-lysine transport out via proton antiport reversible
   L-Lysine [cytosol] + H+ [extracellular space] <=> L-Lysine [extracellular space] + H+ [cytosol]
   Genes: ECIAI39_2786

Genes: ECIAI39_4499, ECIAI39_2786